SRR9206339.asm1 (Gibbons-Lab/2021_microbiome_course_data): Cofactor and Prosthetic Group Metabolism
Organism: an organism or community that the file does not name
15 reactions and 19 genes.
The model file names no subsystems; reactions are grouped by the subsystem or pathway that their identifiers have in BiGG, VMH, KEGG or MetaCyc, so a group may be only a fragment of its pathway.

reaction | equation | compartment | EC | gene rule | PMID
GTP cyclohydrolase II | GTP + 3 H2O => 2 5 Diamino 6 hydroxy 4 5 phosphoribosylamino pyrimidine + Formate + 2 H+ + Diphosphate | cytosol | - | k141_57_108 | -
ATP:GTP 3'-diphosphotransferase | ATP + GTP => AMP + Guanosine 3'-diphosphate 5'-triphosphate + H+ | cytosol | 2.7.6.5 | k141_57_57 | -
Nicotinamide ribonucleotide phosphohydrolase | H2O + NMN => Phosphate + N Ribosylnicotinamide | cytosol | - | k141_30_2 | -
Purine-nucleoside phosphorylase | Phosphate + N Ribosylnicotinamide <=> Nicotinamide + Alpha-D-Ribose 1-phosphate + H+ | cytosol | - | k141_57_230 | -
Nucleotide phosphatase | Nicotinate D-ribonucleoside + Phosphate <=> Nicotinate + Alpha-D-Ribose 1-phosphate + H+ | cytosol | - | k141_57_230 | -
Pantothenate synthase | Beta-Alanine + ATP + (R)-Pantoate => AMP + (R)-Pantothenate + Diphosphate + H+ | cytosol | - | k141_75_72 | -
Phosphopantothenate-cysteine ligase | D-4'-Phosphopantothenate + CTP + L-Cysteine => N-((R)-4-Phosphopantothenoyl)-L-cysteine + CMP + Diphosphate + H+ | cytosol | - | k141_30_51 | -
Riboflavin synthase | 4-(1-D-Ribitylamino)-5-aminouracil + 3,4-dihydroxy-2-butanone 4-phosphate => 6,7-Dimethyl-8-(1-D-ribityl)lumazine + 2 H2O + Phosphate | cytosol | - | k141_44_306 | -
Staphyloferrin A Mediated Iron Acquisition | Fe2+ + Staphyloferrin A <=> Iron bound extracellular staphyloferrin A | extracellular space | - | k141_30_12 | -
Staphyloferrin B Mediated Iron Acquisition | Fe2+ + Staphyloferrin B <=> Iron bound extracellular staphyloferrin B | extracellular space | - | k141_30_12 | -
Superoxide dismutase | 2 Superoxide anion + 2 H+ => Hydrogen peroxide + O2 | cytosol | - | k141_55_7 | -
Hydrogen peroxide reductase (thioredoxin) | Hydrogen peroxide + Reduced thioredoxin => 2 H2O + Oxidized thioredoxin | cytosol | 1.11.1.15, 1.11.1.16 | k141_44_120 or k141_57_100 or k141_57_217 or (k141_44_120 and k141_57_217) or (k141_44_120 and k141_74_78) or (k141_57_100 and k141_57_217) or (k141_57_217 and k141_57_60) or (k141_44_119 and k141_44_120 and k141_57_217) | -
Glycine-cleavage complex | GcvH N6-(lipoyl)lysine + Glycine + H+ => CO2 + S-Aminomethyldihydrolipoylprotein (gcvH) | cytosol | - | k141_30_61 and k141_44_341 | -
Glycine cleavage complex | S-Aminomethyldihydrolipoylprotein (gcvH) + 5,6,7,8-Tetrahydrofolate => Dihydrolipolprotein (gcvH) + 5,10-Methylenetetrahydrofolate + Ammonium | cytosol | - | k141_2_175 and k141_30_61 | -
Glycine-cleavage complex | Dihydrolipolprotein (gcvH) + NAD+ <=> GcvH N6-(lipoyl)lysine + H+ + NADH | cytosol | - | k141_30_61 and k141_57_81 | -